One subsystem of Staphylococcus_aureus_subsp._aureus_Mu50_SEED_model (yw595/SEED), a genome-scale metabolic model of Staphylococcus aureus subsp. aureus Mu50: 21 reactions and 21 genes.
The model file names no subsystems; reactions are grouped by the subsystem or pathway that their identifiers have in BiGG, VMH, KEGG or MetaCyc, so a group may be only a fragment of its pathway.

1. L-Arginine carboxy-lyase, EC 4.1.1.19
   L-Arginine + H+ -> CO2 + Agmatine  (cytosol)
   Genes: (peg.481) or (peg.481)

2. Urea-1-carboxylate amidohydrolase, EC 3.5.1.54
   H2O + 3 H+ + Allophanate -> 2 CO2 + 2 NH3  (cytosol)
   Genes: (peg.1608 and peg.1609) or (peg.717 and peg.718)

3. N2-Acetyl-L-ornithine:2-oxoglutarate aminotransferase, EC 2.6.1.11
   2-Oxoglutarate + N-Acetylornithine <-> L-Glutamate + 2-Acetamido-5-oxopentanoate  (cytosol)
   Genes: peg.185

4. L-Glutamate 5-semialdehyde:NAD+ oxidoreductase, EC 1.5.1.12
   H2O + NAD + L-Glutamate5-semialdehyde <-> NADH + L-Glutamate + 2 H+  (cytosol)
   Genes: peg.2554

5. Acetyl-CoA:L-glutamate N-acetyltransferase, EC 2.3.1.1
   Acetyl-CoA + L-Glutamate -> CoA + H+ + N-Acetyl-L-glutamate  (cytosol)
   Genes: peg.183

6. N2-Acetyl-L-ornithine:L-glutamate N-acetyltransferase, EC 2.3.1.35
   L-Glutamate + N-Acetylornithine <-> Ornithine + N-Acetyl-L-glutamate  (cytosol)
   Genes: peg.183

7. L-Arginine amidinohydrolase, EC 3.5.3.1
   H2O + L-Arginine <-> Ornithine + Urea  (cytosol)
   Genes: peg.2164

8. Carbamoyl-phosphate:L-ornithine carbamoyltransferase, EC 2.1.3.3
   Ornithine + Carbamoylphosphate <-> Phosphate + 2 H+ + Citrulline  (cytosol)
   Genes: (peg.2634) or (peg.1169)

9. N2-Acetyl-L-ornithine amidohydrolase, EC 3.5.1.16
   H2O + N-Acetylornithine <-> Acetate + Ornithine  (cytosol)
   Genes: peg.2006

10. L-Ornithine ammonia-lyase(cyclizing), EC 4.3.1.12
   Ornithine -> NH3 + H+ + L-Proline  (cytosol)
   Genes: peg.117

11. L-Proline:NAD+ 5-oxidoreductase, EC 1.5.1.2
   NAD + L-Proline <-> NADH + H+ + 1-Pyrroline-5-carboxylate  (cytosol)
   Genes: peg.1503

12. Proline dehydrogenase, EC 1.5.99.8
   FAD + L-Proline <-> FADH2 + 1-Pyrroline-5-carboxylate  (cytosol)
   Genes: peg.1766

13. L-Proline:NADP+ 5-oxidoreductase, EC 1.5.1.2
   NADP + L-Proline <-> NADPH + H+ + 1-Pyrroline-5-carboxylate  (cytosol)
   Genes: peg.1503

14. ATP:N-acetyl-L-glutamate 5-phosphotransferase, EC 2.7.2.8
   ATP + H+ + N-Acetyl-L-glutamate <-> ADP + n-acetylglutamyl-phosphate  (cytosol)
   Genes: peg.182

15. N-Acetyl-L-glutamate-5-semialdehyde:NADP+ 5-oxidoreductase, EC 1.2.1.38
   NADPH + n-acetylglutamyl-phosphate -> NADP + Phosphate + 2-Acetamido-5-oxopentanoate  (cytosol)
   Genes: peg.184

16. 4-Aminobutyraldehyde:NAD+ oxidoreductase, EC 1.2.1.3
   H2O + NADP + 4-Aminobutanal <-> NADPH + 2 H+ + GABA  (cytosol)
   Genes: (peg.2122) or (peg.1920)

17. 4-aminobutanal:NAD+ 1-oxidoreductase, EC 1.2.1.3
   H2O + NAD + 4-Aminobutanal <-> NADH + 2 H+ + GABA  (cytosol)
   Genes: (peg.2122) or (peg.1920)

18. L-Arginine,NADPH:oxygen oxidoreductase (nitric-oxide-forming), EC 1.14.13.39
   NADPH + O2 + L-Arginine -> H2O + NADP + N-(omega)-Hydroxyarginine  (cytosol)
   Genes: peg.1914

19. L-Arginine iminohydrolase, EC 3.5.3.6
   H2O + L-Arginine -> NH3 + Citrulline  (cytosol)
   Genes: peg.2635

20. trans-4-Hydroxy-L-proline:NAD+ oxidoreductase, EC 1.5.1.12
   FAD + trans-4-Hydroxy-L-proline <-> FADH2 + 3-Hydroxy-L-1-pyrroline-5-carboxylate  (cytosol)
   Genes: peg.1766

21. L-glutamate 5-semialdehyde dehydratase (spontaneous)
   L-Glutamate5-semialdehyde -> H2O + H+ + 1-Pyrroline-5-carboxylate  (cytosol)
   Genes: none (spontaneous)

Genes: peg.481, peg.1503, peg.1608, peg.1609, peg.717, peg.718, peg.185, peg.2554, peg.2122, peg.1920, peg.183, peg.1766, peg.2164, peg.184, peg.1914, peg.2635, peg.2634, peg.1169, peg.2006, peg.182, peg.117

Subsystem: Arginine and proline metabolism